One subsystem of RA11 (SystemsBioinformatics/pub-data), a genome-scale metabolic model of Pseudomonas putida KT2440: 6 reactions and 7 genes.

1. diacylglycerol kinase, EC 2.7.1.107
   ATP + 1,2-Diacyl-sn-glycerol → ADP + 1-acyl-2-hexadecenoyl-sn-glycero-3-phosphate + H+  (system)
   Genes: PP_1636 or PP_2973

2. phosphatidate cytidylyltransferase;CDP-diacylglycerol synthase;CTP:phosphatidate cytidyltransferase, EC 2.7.7.41
   CTP + 1-acyl-2-hexadecenoyl-sn-glycero-3-phosphate + H+ → CDP-DAG + diphosphate  (system)
   Genes: PP_1596

3. phosphatidylglycerophosphate synthase;phosphatidylglycerolphosphate synthase;CDP-diacylglycerol--glycerol-3-phosphate 3-phosphatidyltransferase;CDP-diacylglycerol glycerol-3-phosphate 3-phosphatidyltransferase, EC 2.7.8.5
   CDP-DAG + sn-glycerol 3-phosphate → CMP + 1-(3-sn-phosphatidyl)-sn-glycerol 3-phosphate + H+  (system)
   Genes: PP_4097

4. phosphatidylglycerolphosphate phosphatase;phosphatidylglycerophosphatase, EC 3.1.3.27
   1-(3-sn-phosphatidyl)-sn-glycerol 3-phosphate + H2O → L-1-PHOSPHATIDYL-GLYCEROL + phosphate  (system)
   Genes: PP_0520

5. undecaprenyl phosphate-N-acetyl-alpha-D-glucosamine transferase
   di-trans,octa-cis-undecaprenyl phosphate + UDP-N-acetyl-alpha-D-glucosamine → N-acetyl-alpha-D-glucosaminyl-phospho-ditrans,octacis-undecaprenol + UDP  (system)
   Genes: PP_0034

6. UDP-glucose pyrophosphorylase;UTP-glucose-1-phosphate uridylyltransferase;UTP:glucose-1-phosphate uridylyltransferase;UDP-galactose/glucose pyrophosphorylase;UDP-D-glucose pyrophosphorylase;UTP--glucose-1-phosphate uridylyltransferase;UTPmdashglucose-1-phosphate uridylyltransferase, EC 2.7.7.64, 2.7.7.9
   alpha-D-glucopyranose 1-phosphate + H+ + UTP ⇌ UDP-alpha-D-glucose + diphosphate  (system)
   Genes: PP_3821
   Evidence: PMID 16829585

Subsystem: type I lipoteichoic acid biosynthesis (S. aureus)